Biosynthesis of secondary metabolites - Mycolicibacterium fortuitum (part 3 of 3)
KEGG pathway mft01110
Organism: Mycolicibacterium fortuitum (Prokaryotes > Bacteria > Actinomycetota > Mycolicibacterium)
The steps and any description are KEGG's general ones. This genome's genes are matched to them by orthology.

Further reactions:
D-Ribulose 5-phosphate <=> D-Xylulose 5-phosphate (R01529, EC 5.1.3.1). Catalysed by ribulose-phosphate 3-epimerase: XA26_28910.
2-Polyprenyl-6-methoxy-1,4-benzoquinone <=> 2-Polyprenyl-3-methyl-6-methoxy-1,4-benzoquinone. 2-Polyprenyl-6-methoxy-1,4-benzoquinone + S-Adenosyl-L-methionine <=> 2-Polyprenyl-3-methyl-6-methoxy-1,4-benzoquinone + S-Adenosyl-L-homocysteine (R08774). Catalysed by demethylmenaquinone methyltransferase / 2-methoxy-6-polyprenyl-1,4-benzoquinol methylase: XA26_51270.
D-Fructose 6-phosphate <=> D-Fructose 1,6-bisphosphate. ATP + D-Fructose 6-phosphate <=> ADP + D-Fructose 1,6-bisphosphate (R00756, EC 2.7.1.11). Catalysed by ATP-dependent phosphofructokinase / diphosphate-dependent phosphofructokinase: XA26_23390.
D-Fructose 1,6-bisphosphate <=> Glycerone phosphate + D-Glyceraldehyde 3-phosphate (R01068, EC 4.1.2.13). Catalysed by fructose-bisphosphate aldolase, class I: XA26_32860; fructose-bisphosphate aldolase, class II: XA26_07090.
D-Glyceraldehyde 3-phosphate <=> Glycerone phosphate (R01015, EC 5.3.1.1). Catalysed by triosephosphate isomerase (TIM): XA26_29110.
D-Glyceraldehyde 3-phosphate <=> 3-Phospho-D-glyceroyl phosphate. D-Glyceraldehyde 3-phosphate + Orthophosphate + NAD+ <=> 3-Phospho-D-glyceroyl phosphate + NADH + H+ (R01061, EC 1.2.1.12). Catalysed by glyceraldehyde 3-phosphate dehydrogenase (phosphorylating): XA26_04510, XA26_29090.
D-Glyceraldehyde 3-phosphate + D-Fructose 6-phosphate <=> D-Erythrose 4-phosphate + D-Xylulose 5-phosphate. D-Fructose 6-phosphate + D-Glyceraldehyde 3-phosphate <=> D-Erythrose 4-phosphate + D-Xylulose 5-phosphate (R01067, EC 2.2.1.1). Catalysed by transketolase: XA26_29250.
D-Glyceraldehyde 3-phosphate + Sedoheptulose 7-phosphate <=> D-Xylulose 5-phosphate + D-Ribose 5-phosphate. Sedoheptulose 7-phosphate + D-Glyceraldehyde 3-phosphate <=> D-Ribose 5-phosphate + D-Xylulose 5-phosphate (R01641, EC 2.2.1.1). Catalysed by transketolase: XA26_29250.
D-Ribose 5-phosphate <=> 5-Phospho-alpha-D-ribose 1-diphosphate. ATP + D-Ribose 5-phosphate <=> AMP + 5-Phospho-alpha-D-ribose 1-diphosphate (R01049, EC 2.7.6.1). Catalysed by ribose-phosphate pyrophosphokinase: XA26_48450.
D-Glyceraldehyde 3-phosphate + Sedoheptulose 7-phosphate <=> D-Erythrose 4-phosphate + D-Fructose 6-phosphate. Sedoheptulose 7-phosphate + D-Glyceraldehyde 3-phosphate <=> D-Erythrose 4-phosphate + D-Fructose 6-phosphate (R08575, EC 2.2.1.2). Catalysed by transaldolase: XA26_29240.
D-Fructose 6-phosphate <=> D-Fructose 1,6-bisphosphate. D-Fructose 1,6-bisphosphate + H2O <=> D-Fructose 6-phosphate + Orthophosphate (R00762, EC 3.1.3.11). Catalysed by fructose-1,6-bisphosphatase II: XA26_46740; fructose-bisphosphatase: XA26_19320.
D-Fructose 6-phosphate <=> D-Fructose 1,6-bisphosphate. Diphosphate + D-Fructose 6-phosphate <=> Orthophosphate + D-Fructose 1,6-bisphosphate (R00764, EC 2.7.1.90). Catalysed by ATP-dependent phosphofructokinase / diphosphate-dependent phosphofructokinase: XA26_23390.
2-Oxoadipate <=> Glutaryl-CoA. 2-Oxoadipate + CoA + NAD+ <=> Glutaryl-CoA + CO2 + NADH + H+ (R01933, EC 1.2.1.-). Catalysed by dihydrolipoyl dehydrogenase: XA26_52460.
Glutaryl-CoA <=> Crotonoyl-CoA. Glutaryl-CoA + Electron-transferring flavoprotein <=> Crotonoyl-CoA + Reduced electron-transferring flavoprotein + CO2 (R02488, EC 1.3.8.6). Catalysed by glutaryl-CoA dehydrogenase: XA26_04090, XA26_15800, XA26_20250.
Indole <=> L-Tryptophan. L-Serine + Indole <=> L-Tryptophan + H2O (R00674, EC 4.2.1.20). Catalysed by tryptophan synthase alpha chain: XA26_30490; tryptophan synthase beta chain: XA26_30480; tryptophan synthase beta chain: XA26_31470.
Urea <=> Urea-1-carboxylate. ATP + Urea + HCO3- <=> ADP + Orthophosphate + Urea-1-carboxylate (R00774, EC 6.3.4.6). Catalysed by urea/guanidine carboxylase: XA26_21590.
Urea-1-carboxylate <=> CO2. Urea-1-carboxylate + H2O <=> 2 CO2 + 2 Ammonia (R00005, EC 3.5.1.54). Catalysed by allophanate hydrolase: XA26_21600.
L-Arginine <=> L-Citrulline. L-Arginine + H2O <=> L-Citrulline + Ammonia (R00552, EC 3.5.3.6). Catalysed by arginine deiminase: XA26_48710.
L-Arginine <=> Agmatine. L-Arginine <=> Agmatine + CO2 (R00566, EC 4.1.1.19). Catalysed by arginine decarboxylase: XA26_02400.
Agmatine <=> N-Carbamoylputrescine. Agmatine + H2O <=> N-Carbamoylputrescine + Ammonia (R01416, EC 3.5.3.12). Catalysed by agmatine deiminase: XA26_03780.
Propanoyl-CoA <=> (S)-Methylmalonyl-CoA. ATP + Propanoyl-CoA + HCO3- <=> ADP + Orthophosphate + (S)-Methylmalonyl-CoA (R01859, EC 6.4.1.3). Catalysed by acetyl-CoA/propionyl-CoA/long-chain acyl-CoA carboxylase, biotin carboxylase, biotin carboxyl carrier protein: XA26_18360; acetyl-CoA/propionyl-CoA carboxylase carboxyl transferase subunit: XA26_37950; propionyl-CoA/long-chain acyl-CoA carboxylase carboxyl transferase subunit: XA26_18450; acyl-CoA carboxylase epsilon subunit: XA26_18440.
Prephenate <=> 3-(4-Hydroxyphenyl)pyruvate. Prephenate + NAD+ <=> 3-(4-Hydroxyphenyl)pyruvate + CO2 + NADH + H+ (R01728, EC 1.3.1.12). Catalysed by prephenate dehydrogenase: XA26_57130.
Isocitrate <=> Oxalosuccinate. Isocitrate + NADP+ <=> Oxalosuccinate + NADPH + H+ (R01899, EC 1.1.1.42). Catalysed by isocitrate dehydrogenase: XA26_17270.
Oxalosuccinate <=> 2-Oxoglutarate. Oxalosuccinate <=> 2-Oxoglutarate + CO2 (R00268, EC 1.1.1.42). Catalysed by isocitrate dehydrogenase: XA26_17270.
(S)-Malate <=> Oxaloacetate. (S)-Malate + Quinone <=> Oxaloacetate + Hydroquinone (R00361, EC 1.1.5.4). Catalysed by malate dehydrogenase (quinone): XA26_25230.
(S)-Malate <=> Fumarate. (S)-Malate <=> Fumarate + H2O (R01082, EC 4.2.1.2). Catalysed by fumarate hydratase, class II: XA26_46750.
D-Glucose 1-phosphate <=> alpha-D-Glucose 6-phosphate (R00959, EC 5.4.2.2). Catalysed by phosphoglucomutase: XA26_21280.
alpha-D-Glucose 6-phosphate <=> beta-D-Glucose 6-phosphate (R02739, EC 5.3.1.9). Catalysed by glucose-6-phosphate isomerase: XA26_49770.
beta-D-Glucose 6-phosphate <=> D-Glucono-1,5-lactone 6-phosphate. beta-D-Glucose 6-phosphate + NADP+ <=> D-Glucono-1,5-lactone 6-phosphate + NADPH + H+ (R02736, EC 1.1.1.363, 1.1.1.49). Catalysed by glucose-6-phosphate 1-dehydrogenase: XA26_29230.
D-Glucono-1,5-lactone 6-phosphate <=> 6-Phospho-D-gluconate. D-Glucono-1,5-lactone 6-phosphate + H2O <=> 6-Phospho-D-gluconate (R02035, EC 3.1.1.31). Catalysed by 6-phosphogluconolactonase: XA26_29210.
6-Phospho-D-gluconate <=> D-Ribulose 5-phosphate. 6-Phospho-D-gluconate + NADP+ <=> D-Ribulose 5-phosphate + CO2 + NADPH + H+ (R01528, EC 1.1.1.44). Catalysed by 6-phosphogluconate dehydrogenase: XA26_00030, XA26_33840.
6-Phospho-D-gluconate <=> D-Ribulose 5-phosphate. 6-Phospho-D-gluconate + NAD+ <=> D-Ribulose 5-phosphate + CO2 + NADH + H+ (R10221, EC 1.1.1.343). Catalysed by 6-phosphogluconate dehydrogenase: XA26_00030, XA26_33840.
beta-D-Glucose 6-phosphate <=> D-Glucono-1,5-lactone 6-phosphate. beta-D-Glucose 6-phosphate + NAD+ <=> D-Glucono-1,5-lactone 6-phosphate + NADH + H+ (R10907, EC 1.1.1.363). Catalysed by glucose-6-phosphate 1-dehydrogenase: XA26_29230.
alpha-D-Glucose 6-phosphate <=> beta-D-Fructose 6-phosphate (R02740, EC 5.3.1.9). Catalysed by glucose-6-phosphate isomerase: XA26_49770.
alpha-D-Glucose 6-phosphate <=> D-Fructose 6-phosphate (R13199, EC 5.3.1.9). Catalysed by glucose-6-phosphate isomerase: XA26_49770.
D-Glucose 1-phosphate <=> D-Glucose 6-phosphate (R08639, EC 5.4.2.2). Catalysed by phosphoglucomutase: XA26_21280.
D-Glucose 6-phosphate <=> D-Glucose. ATP + D-Glucose <=> ADP + D-Glucose 6-phosphate (R00299, EC 2.7.1.2). Catalysed by glucokinase: XA26_13870.
D-Gluconic acid <=> 6-Phospho-D-gluconate. ATP + D-Gluconic acid <=> ADP + 6-Phospho-D-gluconate (R01737, EC 2.7.1.12). Catalysed by gluconokinase: XA26_31140.
D-Glucose 6-phosphate <=> D-Fructose 6-phosphate (R00771, EC 5.3.1.9). Catalysed by glucose-6-phosphate isomerase: XA26_49770.
D-Glucose 6-phosphate <=> 1D-myo-Inositol 3-phosphate (R07324, EC 5.5.1.4). Catalysed by myo-inositol-1-phosphate synthase: XA26_60680.
1D-myo-Inositol 3-phosphate <=> myo-Inositol. 1D-myo-Inositol 3-phosphate + H2O <=> myo-Inositol + Orthophosphate (R01187, EC 3.1.3.25). Catalysed by myo-inositol-1(or 4)-monophosphatase: XA26_26720, XA26_30350.
Starch <=> D-Glucose 1-phosphate. Starch + Orthophosphate <=> Amylose + D-Glucose 1-phosphate (R02111, EC 2.4.1.1). Catalysed by glycogen phosphorylase: XA26_43250; 4-alpha-glucanotransferase: XA26_34170.
Starch <=> Maltose + Dextrin. Starch <=> Dextrin + Maltose (R02112, EC 3.2.1.1, 3.2.1.133). Catalysed by cyclomaltodextrinase / maltogenic alpha-amylase / neopullulanase: XA26_33400; maltose alpha-D-glucosyltransferase / alpha-amylase: XA26_58930.
Maltodextrin <=> Maltose. Maltodextrin + H2O <=> Maltose (R11262, EC 3.2.1.1, 3.2.1.133). Catalysed by cyclomaltodextrinase / maltogenic alpha-amylase / neopullulanase: XA26_33400; maltose alpha-D-glucosyltransferase / alpha-amylase: XA26_58930.
alpha,alpha-Trehalose <=> D-Glucose. alpha,alpha-Trehalose + H2O <=> 2 D-Glucose (R00010, EC 3.2.1.28). Catalysed by alpha,alpha-trehalase: XA26_39470.
L-Homoserine <=> O-Succinyl-L-homoserine. Succinyl-CoA + L-Homoserine <=> CoA + O-Succinyl-L-homoserine (R01777, EC 2.3.1.46). Catalysed by homoserine O-acetyltransferase/O-succinyltransferase: XA26_17250.
O-Succinyl-L-homoserine <=> Succinate + L-Cystathionine. O-Succinyl-L-homoserine + L-Cysteine <=> L-Cystathionine + Succinate (R03260, EC 2.5.1.48). Catalysed by cystathionine gamma-synthase: XA26_47040.
Succinate <=> Succinyl-CoA. ATP + Succinate + CoA <=> ADP + Orthophosphate + Succinyl-CoA (R00405, EC 6.2.1.5). Catalysed by succinyl-CoA synthetase alpha subunit: XA26_49600; succinyl-CoA synthetase beta subunit: XA26_49610.
Succinate <=> Fumarate. Quinone + Succinate <=> Hydroquinone + Fumarate (R02164, EC 1.3.5.1). Catalysed by succinate dehydrogenase flavoprotein subunit: XA26_03520, XA26_17610; succinate dehydrogenase iron-sulfur subunit: XA26_03510, XA26_17600; succinate dehydrogenase cytochrome b subunit: XA26_17630; succinate dehydrogenase membrane anchor subunit: XA26_17620.
L-Threonine <=> Glycine. L-Threonine <=> Glycine + Acetaldehyde (R00751, EC 4.1.2.48). Catalysed by threonine aldolase: XA26_38610.
L-Threonine <=> 2-Oxobutanoate. L-Threonine <=> 2-Oxobutanoate + Ammonia (R00996, EC 4.3.1.19). Catalysed by threonine dehydratase: XA26_30020, XA26_33100.
beta-Citronellol <=> (R)-(+)-Citronellal. beta-Citronellol + NAD+ <=> (R)-(+)-Citronellal + NADH + H+ (R10125, EC 1.1.1.-). Catalysed by citronellol/citronellal dehydrogenase: XA26_19130, XA26_42650, XA26_42760.
Penicillin <=> Penicilloic acid. Penicillin + H2O <=> Penicilloic acid (R06363, EC 3.5.2.6). Catalysed by beta-lactamase class A: XA26_25690.
Fe-coproporphyrin III <=> Coproporphyrin III. Fe-coproporphyrin III + 2 H+ <=> Coproporphyrin III + Fe2+ (R11329, EC 4.99.1.9). Catalysed by protoporphyrin/coproporphyrin ferrochelatase: XA26_29610.
Aminofructose 6-phosphate <=> Iminoerythrose 4-phosphate. Aminofructose 6-phosphate + D-Ribose 5-phosphate <=> Iminoerythrose 4-phosphate + Sedoheptulose 7-phosphate (R06590, EC 2.2.1.1). Catalysed by transketolase: XA26_29250.
Cadaverine <=> 5-Aminopentanal. Cadaverine + H2O + Oxygen <=> 5-Aminopentanal + Ammonia + Hydrogen peroxide (R06740, EC 1.4.3.21). Catalysed by primary-amine oxidase: XA26_35610.
AMP <=> ADP. ATP + AMP <=> 2 ADP (R00127, EC 2.7.4.3). Catalysed by adenylate kinase: XA26_14810.
IMP <=> 1-(5'-Phosphoribosyl)-5-formamido-4-imidazolecarboxamide. IMP + H2O <=> 1-(5'-Phosphoribosyl)-5-formamido-4-imidazolecarboxamide (R01127, EC 3.5.4.10). Catalysed by phosphoribosylaminoimidazolecarboxamide formyltransferase / IMP cyclohydrolase: XA26_49460.
IMP <=> Xanthosine 5'-phosphate. IMP + NAD+ + H2O <=> Xanthosine 5'-phosphate + NADH + H+ (R01130, EC 1.1.1.205). Catalysed by IMP dehydrogenase: XA26_16240, XA26_16250.
Xanthosine 5'-phosphate <=> Xanthine. Xanthosine 5'-phosphate + Diphosphate <=> Xanthine + 5-Phospho-alpha-D-ribose 1-diphosphate (R02142, EC 2.4.2.8). Catalysed by hypoxanthine phosphoribosyltransferase: XA26_54580.
Xanthosine 5'-phosphate <=> Xanthosine. Xanthosine 5'-phosphate + H2O <=> Xanthosine + Orthophosphate (R02719, EC 3.1.3.5). Catalysed by 5'-nucleotidase: XA26_24340.
Xanthosine <=> Xanthine. Xanthosine + H2O <=> Xanthine + D-Ribose (R02143, EC 3.2.2.1). Catalysed by purine nucleosidase: XA26_16460.
Xanthosine <=> Xanthine. Xanthosine + Orthophosphate <=> Xanthine + alpha-D-Ribose 1-phosphate (R02297, EC 2.4.2.1). Catalysed by purine-nucleoside phosphorylase: XA26_17790; purine/pyrimidine-nucleoside phosphorylase: XA26_51100.
L-Asparagine <=> L-Aspartate. L-Asparagine + H2O <=> L-Aspartate + Ammonia (R00485, EC 3.5.1.1). Catalysed by L-asparaginase: XA26_12200, XA26_29880.
Sulfate <=> Adenylyl sulfate. ATP + Sulfate <=> Diphosphate + Adenylyl sulfate (R00529, EC 2.7.7.4). Catalysed by bifunctional enzyme CysN/CysC: XA26_05660, XA26_43900; sulfate adenylyltransferase subunit 2: XA26_05670, XA26_43910.
L-Asparagine <=> L-Aspartate. ATP + L-Aspartate + L-Glutamine + H2O <=> AMP + Diphosphate + L-Asparagine + L-Glutamate (R00578, EC 6.3.5.4). Catalysed by asparagine synthase (glutamine-hydrolysing): XA26_25100, XA26_37200.
Ethanol <=> Acetaldehyde. Ethanol + NADP+ <=> Acetaldehyde + NADPH + H+ (R00746, EC 1.1.1.2). Catalysed by alcohol dehydrogenase (NADP+): XA26_22910.
Ethanol <=> Acetaldehyde. Ethanol + NAD+ <=> Acetaldehyde + NADH + H+ (R00754, EC 1.1.1.1). Catalysed by S-(hydroxymethyl)glutathione dehydrogenase / alcohol dehydrogenase: XA26_01600, XA26_09810; acetaldehyde dehydrogenase / alcohol dehydrogenase: XA26_02520; alcohol dehydrogenase, propanol-preferring: XA26_04170, XA26_20460, XA26_33660, XA26_38970.
5-Phosphoribosylamine <=> 5-Phospho-alpha-D-ribose 1-diphosphate. 5-Phosphoribosylamine + Diphosphate + L-Glutamate <=> L-Glutamine + 5-Phospho-alpha-D-ribose 1-diphosphate + H2O (R01072, EC 2.4.2.14). Catalysed by amidophosphoribosyltransferase: XA26_10390.
L-Leucine <=> 4-Methyl-2-oxopentanoate. L-Leucine + 2-Oxoglutarate <=> 4-Methyl-2-oxopentanoate + L-Glutamate (R01090, EC 2.6.1.42). Catalysed by branched-chain amino acid aminotransferase: XA26_37400.
Butanoyl-CoA <=> Crotonoyl-CoA. Butanoyl-CoA + FAD <=> FADH2 + Crotonoyl-CoA (R01175, EC 1.3.3.6, 1.3.8.7). Catalysed by acyl-CoA oxidase: XA26_38850; acyl-CoA dehydrogenase: XA26_00900, XA26_04840, XA26_07840, XA26_13360, XA26_19530, XA26_19960, XA26_20680, XA26_20800, XA26_42170, XA26_42240, XA26_42280, XA26_49210.
alpha-D-Glucose <=> beta-D-Glucose (R01602, EC 5.1.3.3). Catalysed by aldose 1-epimerase: XA26_06740.
beta-D-Glucose <=> beta-D-Glucose 6-phosphate. ATP + beta-D-Glucose <=> ADP + beta-D-Glucose 6-phosphate (R01600, EC 2.7.1.2). Catalysed by glucokinase: XA26_13870.
beta-D-Glucose <=> beta-D-Glucose 6-phosphate. Polyphosphate + beta-D-Glucose <=> Polyphosphate + beta-D-Glucose 6-phosphate (R02187, EC 2.7.1.63). Catalysed by polyphosphate glucokinase: XA26_26710.
Apo-[acyl-carrier protein] <=> Acyl-carrier protein. CoA + Apo-[acyl-carrier protein] <=> Adenosine 3',5'-bisphosphate + Acyl-carrier protein (R01625, EC 2.7.8.7). Catalysed by holo-[acyl-carrier protein] synthase: XA26_41450, XA26_56260; enterobactin synthetase component D / holo-[acyl-carrier protein] synthase: XA26_25490.
alpha-D-Glucose <=> alpha-D-Glucose 6-phosphate. ATP + alpha-D-Glucose <=> ADP + alpha-D-Glucose 6-phosphate (R01786, EC 2.7.1.2). Catalysed by glucokinase: XA26_13870.
(S)-3-Hydroxybutanoyl-CoA <=> Acetoacetyl-CoA. (S)-3-Hydroxybutanoyl-CoA + NAD+ <=> Acetoacetyl-CoA + NADH + H+ (R01975, EC 1.1.1.35). Catalysed by 3-hydroxyacyl-CoA dehydrogenase: XA26_01080; 3-hydroxyacyl-CoA dehydrogenase / enoyl-CoA hydratase / 3-hydroxybutyryl-CoA epimerase: XA26_11260.
alpha-D-Glucose <=> alpha-D-Glucose 6-phosphate. Polyphosphate + alpha-D-Glucose <=> Polyphosphate + alpha-D-Glucose 6-phosphate (R02189, EC 2.7.1.63). Catalysed by polyphosphate glucokinase: XA26_26710.
N-Acetylornithine <=> N-Acetyl-L-glutamate 5-semialdehyde. N-Acetylornithine + 2-Oxoglutarate <=> N-Acetyl-L-glutamate 5-semialdehyde + L-Glutamate (R02283, EC 2.6.1.11). Catalysed by acetylornithine/N-succinyldiaminopimelate aminotransferase: XA26_35060.
Prunasin <=> Mandelonitrile. Prunasin + H2O <=> Mandelonitrile + D-Glucose (R02558, EC 3.2.1.21). Catalysed by beta-glucosidase: XA26_24680; beta-glucosidase: XA26_60970.
Long-chain acyl-CoA <=> Long-chain alcohol. Long-chain acyl-CoA + 2 NADPH + 2 H+ <=> Long-chain alcohol + 2 NADP+ + CoA (R10104, EC 1.2.1.84). Catalysed by alcohol-forming fatty acyl-CoA reductase: XA26_16480.
Long-chain alcohol <=> Wax ester. Long-chain acyl-CoA + Long-chain alcohol <=> CoA + Wax ester (R13459, EC 2.3.1.75). Catalysed by wax synthase / diacylglycerol O-acyltransferase: XA26_02590, XA26_06540, XA26_18980, XA26_26600, XA26_37630, XA26_40590, XA26_45520, XA26_57080.
(R,R)-Butane-2,3-diol <=> (R)-Acetoin. (R,R)-Butane-2,3-diol + NAD+ <=> (R)-Acetoin + NADH + H+ (R02946, EC 1.1.1.4). Catalysed by (R,R)-butanediol dehydrogenase / meso-butanediol dehydrogenase / diacetyl reductase: XA26_26550, XA26_44400.
Prunasin <=> Amygdalin. Prunasin + D-Glucose <=> Amygdalin + H2O (R02985, EC 3.2.1.21). Catalysed by beta-glucosidase: XA26_24680; beta-glucosidase: XA26_60970.
(S)-3-Hydroxybutanoyl-CoA <=> Crotonoyl-CoA. (S)-3-Hydroxybutanoyl-CoA <=> Crotonoyl-CoA + H2O (R03026, EC 4.2.1.17). Catalysed by enoyl-CoA hydratase: XA26_23030, XA26_29470, XA26_41150, XA26_47150; 3-hydroxyacyl-CoA dehydrogenase / enoyl-CoA hydratase / 3-hydroxybutyryl-CoA epimerase: XA26_11260.
(S)-2-Methylbutanoyl-CoA <=> 2-Methylbut-2-enoyl-CoA. (S)-2-Methylbutanoyl-CoA + Acceptor <=> 2-Methylbut-2-enoyl-CoA + Reduced acceptor (R03172, EC 1.3.8.5, 1.3.8.7). Catalysed by acyl-CoA dehydrogenase: XA26_00900, XA26_04840, XA26_07840, XA26_13360, XA26_19530, XA26_19960, XA26_20680, XA26_20800, XA26_42170, XA26_42240, XA26_42280, XA26_49210; short-chain 2-methylacyl-CoA dehydrogenase: XA26_41210.
Links (S)-2-Methylbutanoyl-CoA and CoA. (S)-2-Methylbutanoyl-CoA + Enzyme N6-(dihydrolipoyl)lysine <=> CoA + [Dihydrolipoyllysine-residue (2-methylpropanoyl)transferase] S-(2-methylbutanoyl)dihydrolipoyllysine (R03174, EC 2.3.1.168). Catalysed by 2-oxoisovalerate dehydrogenase E2 component (dihydrolipoyl transacylase): XA26_41160.
(S,S)-Butane-2,3-diol <=> (S)-Acetoin. (S,S)-Butane-2,3-diol + NAD+ <=> (S)-Acetoin + NADH + H+ (R03707, EC 1.1.1.76). Catalysed by meso-butanediol dehydrogenase / (S,S)-butanediol dehydrogenase / diacetyl reductase: XA26_38410.
5-Phosphoribosylamine <=> 5'-Phosphoribosylglycinamide. ATP + 5-Phosphoribosylamine + Glycine <=> ADP + Orthophosphate + 5'-Phosphoribosylglycinamide (R04144, EC 6.3.4.13). Catalysed by phosphoribosylamine---glycine ligase: XA26_10020.
5'-Phosphoribosylglycinamide <=> 5'-Phosphoribosyl-N-formylglycinamide. 10-Formyltetrahydrofolate + 5'-Phosphoribosylglycinamide <=> Tetrahydrofolate + 5'-Phosphoribosyl-N-formylglycinamide (R04325, EC 2.1.2.2). Catalysed by phosphoribosylglycinamide formyltransferase 1: XA26_49470.
5'-Phosphoribosyl-N-formylglycinamide <=> 2-(Formamido)-N1-(5'-phosphoribosyl)acetamidine. ATP + 5'-Phosphoribosyl-N-formylglycinamide + L-Glutamine + H2O <=> ADP + Orthophosphate + 2-(Formamido)-N1-(5'-phosphoribosyl)acetamidine + L-Glutamate (R04463, EC 6.3.5.3). Catalysed by phosphoribosylformylglycinamidine synthase subunit PurS: XA26_10230; phosphoribosylformylglycinamidine synthase subunit PurQ / glutaminase: XA26_10240; phosphoribosylformylglycinamidine synthase subunit PurL: XA26_10310.
2-(Formamido)-N1-(5'-phosphoribosyl)acetamidine <=> Aminoimidazole ribotide. ATP + 2-(Formamido)-N1-(5'-phosphoribosyl)acetamidine <=> ADP + Orthophosphate + Aminoimidazole ribotide (R04208, EC 6.3.3.1). Catalysed by phosphoribosylformylglycinamidine cyclo-ligase: XA26_10400.
Aminoimidazole ribotide <=> 5-Carboxyamino-1-(5-phospho-D-ribosyl)imidazole. ATP + Aminoimidazole ribotide + HCO3- <=> ADP + Orthophosphate + 5-Carboxyamino-1-(5-phospho-D-ribosyl)imidazole (R07404, EC 6.3.4.18). Catalysed by 5-(carboxyamino)imidazole ribonucleotide synthase: XA26_18550.
5-Carboxyamino-1-(5-phospho-D-ribosyl)imidazole <=> 1-(5-Phospho-D-ribosyl)-5-amino-4-imidazolecarboxylate (R07405, EC 5.4.99.18). Catalysed by 5-(carboxyamino)imidazole ribonucleotide mutase: XA26_18560.
1-(5-Phospho-D-ribosyl)-5-amino-4-imidazolecarboxylate <=> 1-(5'-Phosphoribosyl)-5-amino-4-(N-succinocarboxamide)-imidazole. ATP + 1-(5-Phospho-D-ribosyl)-5-amino-4-imidazolecarboxylate + L-Aspartate <=> ADP + Orthophosphate + 1-(5'-Phosphoribosyl)-5-amino-4-(N-succinocarboxamide)-imidazole (R04591, EC 6.3.2.6). Catalysed by phosphoribosylaminoimidazole-succinocarboxamide synthase: XA26_10150.
1-(5'-Phosphoribosyl)-5-amino-4-(N-succinocarboxamide)-imidazole <=> 1-(5'-Phosphoribosyl)-5-amino-4-imidazolecarboxamide. 1-(5'-Phosphoribosyl)-5-amino-4-(N-succinocarboxamide)-imidazole <=> Fumarate + 1-(5'-Phosphoribosyl)-5-amino-4-imidazolecarboxamide (R04559, EC 4.3.2.2). Catalysed by adenylosuccinate lyase: XA26_10070.
1-(5'-Phosphoribosyl)-5-amino-4-imidazolecarboxamide <=> 1-(5'-Phosphoribosyl)-5-formamido-4-imidazolecarboxamide. 10-Formyltetrahydrofolate + 1-(5'-Phosphoribosyl)-5-amino-4-imidazolecarboxamide <=> Tetrahydrofolate + 1-(5'-Phosphoribosyl)-5-formamido-4-imidazolecarboxamide (R04560, EC 2.1.2.3). Catalysed by phosphoribosylaminoimidazolecarboxamide formyltransferase / IMP cyclohydrolase: XA26_49460.
5'-Phosphoribosylglycinamide <=> 5'-Phosphoribosyl-N-formylglycinamide. Formate + ATP + 5'-Phosphoribosylglycinamide <=> ADP + Orthophosphate + 5'-Phosphoribosyl-N-formylglycinamide (R06974, EC 6.3.1.21). Catalysed by phosphoribosylglycinamide formyltransferase 2: XA26_07270.
(2S,3S)-3-Hydroxy-2-methylbutanoyl-CoA <=> 2-Methylacetoacetyl-CoA. (2S,3S)-3-Hydroxy-2-methylbutanoyl-CoA + NAD+ <=> 2-Methylacetoacetyl-CoA + NADH + H+ (R04203, EC 1.1.1.35). Catalysed by 3-hydroxyacyl-CoA dehydrogenase: XA26_01080; 3-hydroxyacyl-CoA dehydrogenase / enoyl-CoA hydratase / 3-hydroxybutyryl-CoA epimerase: XA26_11260.
(2S,3S)-3-Hydroxy-2-methylbutanoyl-CoA <=> 2-Methylbut-2-enoyl-CoA. (2S,3S)-3-Hydroxy-2-methylbutanoyl-CoA <=> 2-Methylbut-2-enoyl-CoA + H2O (R04204, EC 4.2.1.17). Catalysed by enoyl-CoA hydratase: XA26_23030, XA26_29470, XA26_41150, XA26_47150; 3-hydroxyacyl-CoA dehydrogenase / enoyl-CoA hydratase / 3-hydroxybutyryl-CoA epimerase: XA26_11260.
2-Octaprenyl-6-methoxy-1,4-benzoquinone <=> 2-Octaprenyl-3-methyl-6-methoxy-1,4-benzoquinone. 2-Octaprenyl-6-methoxy-1,4-benzoquinone + S-Adenosyl-L-methionine <=> 2-Octaprenyl-3-methyl-6-methoxy-1,4-benzoquinone + S-Adenosyl-L-homocysteine (R04990). Catalysed by demethylmenaquinone methyltransferase / 2-methoxy-6-polyprenyl-1,4-benzoquinol methylase: XA26_51270.
1,7-Dimethylxanthine <=> 5-Acetylamino-6-formylamino-3-methyluracil (R07940, EC 2.3.1.5). Catalysed by arylamine N-acetyltransferase: XA26_02810.
meso-2,3-Butanediol <=> (S)-Acetoin. meso-2,3-Butanediol + NAD+ <=> (S)-Acetoin + NADH + H+ (R10504, EC 1.1.1.-). Catalysed by (R,R)-butanediol dehydrogenase / meso-butanediol dehydrogenase / diacetyl reductase: XA26_26550, XA26_44400.
meso-2,3-Butanediol <=> (R)-Acetoin. meso-2,3-Butanediol + NAD+ <=> (R)-Acetoin + NADH + H+ (R10505, EC 1.1.1.-). Catalysed by meso-butanediol dehydrogenase / (S,S)-butanediol dehydrogenase / diacetyl reductase: XA26_38410.
Very-long-chain acyl-CoA <=> Very-long-chain alpha-carboxyacyl-CoA. ATP + Very-long-chain acyl-CoA + HCO3- <=> ADP + Orthophosphate + Very-long-chain alpha-carboxyacyl-CoA (R13256, EC 6.4.1.-). Catalysed by acetyl-CoA/propionyl-CoA/long-chain acyl-CoA carboxylase, biotin carboxylase, biotin carboxyl carrier protein: XA26_18360; long-chain acyl-CoA carboxylase carboxyl transferase subunit: XA26_57840; propionyl-CoA/long-chain acyl-CoA carboxylase carboxyl transferase subunit: XA26_18450; acyl-CoA carboxylase epsilon subunit: XA26_18440.
Bilirubin <=> Biliverdin. Bilirubin + Oxidised coenzyme F420-(gamma-Glu)n <=> Biliverdin + Reduced coenzyme F420-(gamma-Glu)n (R12481, EC 1.3.98.-). Catalysed by F420H(2)-dependent biliverdin reductase: XA26_35850.
Links Long-chain (3R)-3-hydroxyacyl-[acyl-carrier protein] and Long-chain trans-2-enoyl-[acyl-carrier protein]. Long-chain (3R)-3-hydroxyacyl-[acyl-carrier protein] <=> Long-chain trans-2-enoyl-[acyl-carrier protein] + H2O (R13260, EC 4.2.1.-). Catalysed by meromycolic acid (3R)-3-hydroxyacyl-[acyl-carrier protein] dehydratase HadA: XA26_13630; meromycolic acid (3R)-3-hydroxyacyl-[acyl-carrier protein] dehydratase HadB: XA26_13640; meromycolic acid (3R)-3-hydroxyacyl-[acyl-carrier protein] dehydratase HadAB: XA26_60360.
Links Very-long-chain (3R)-3-hydroxyacyl-[acyl-carrier protein] and Very-long-chain 3-oxoacyl-[acyl-carrier protein]. Very-long-chain (3R)-3-hydroxyacyl-[acyl-carrier protein] + NADP+ <=> Very-long-chain 3-oxoacyl-[acyl-carrier protein] + NADPH + H+ (R13263, EC 1.1.1.-). Catalysed by meromycolic acid 3-oxoacyl-[acyl-carrier protein] reductase: XA26_29590.
Links Very-long-chain (3R)-3-hydroxyacyl-[acyl-carrier protein] and Very-long-chain trans-2-enoyl-[acyl-carrier protein]. Very-long-chain (3R)-3-hydroxyacyl-[acyl-carrier protein] <=> Very-long-chain trans-2-enoyl-[acyl-carrier protein] + H2O (R13264, EC 4.2.1.-). Catalysed by meromycolic acid (3R)-3-hydroxyacyl-[acyl-carrier protein] dehydratase HadA: XA26_13630; meromycolic acid (3R)-3-hydroxyacyl-[acyl-carrier protein] dehydratase HadB: XA26_13640; meromycolic acid (3R)-3-hydroxyacyl-[acyl-carrier protein] dehydratase HadAB: XA26_60360.
Links Very-long-chain acyl-[acyl-carrier protein] and Very-long-chain trans-2-enoyl-[acyl-carrier protein]. Very-long-chain acyl-[acyl-carrier protein] + NAD+ <=> Very-long-chain trans-2-enoyl-[acyl-carrier protein] + NADH + H+ (R13265, EC 1.3.1.118). Catalysed by meromycolic acid enoyl-[acyl-carrier protein] reductase: XA26_29600.
Meromycolic acid <=> Meromycoloyl-[acp Pks13]. ATP + Meromycolic acid + Acyl-carrier protein <=> AMP + Diphosphate + Meromycoloyl-[acp Pks13] (R13274, EC 6.2.1.-). Catalysed by fatty acyl-AMP ligase FadD32: XA26_57860.
Trehalose mycolic-beta-ketoester <=> Trehalose monomycolate. Trehalose monomycolate + NADP+ <=> Trehalose mycolic-beta-ketoester + NADPH + H+ (R13276). Catalysed by mycolic acid reductase: XA26_41280.
Trehalose monomycolate <=> Trehalose dimycolate + alpha,alpha-Trehalose. 2 Trehalose monomycolate <=> alpha,alpha-Trehalose + Trehalose dimycolate (R13277, EC 2.3.1.122). Catalysed by diacylglycerol O-acyltransferase / trehalose O-mycolyltransferase / mycolyltransferase Ag85: XA26_20780, XA26_33440, XA26_51390, XA26_57900, XA26_59590.
Trehalose dimycolate <=> Mycolic acid. Trehalose dimycolate + H2O <=> Mycolic acid + Trehalose monomycolate (R13279). Catalysed by trehalose dimycolate hydrolase: XA26_13270, XA26_15340; trehalose dimycolate hydrolase: XA26_20960.
UDP-glucose <=> D-Glucose 1-phosphate. UTP + D-Glucose 1-phosphate <=> Diphosphate + UDP-glucose (R00289, EC 2.7.7.9). Catalysed by UTP--glucose-1-phosphate uridylyltransferase: XA26_49030, XA26_56140.
UDP-glucose <=> Amylose. UDP-glucose + Amylose <=> UDP + Amylose (R00292, EC 2.4.1.11). Catalysed by glycogen synthase: XA26_23120.
D-Fructose <=> D-Fructose 6-phosphate. ATP + D-Fructose <=> ADP + D-Fructose 6-phosphate (R00760, EC 2.7.1.4). Catalysed by fructokinase: XA26_13260.
Sucrose <=> D-Fructose. Sucrose + H2O <=> D-Fructose + D-Glucose (R00801, EC 3.2.1.20). Catalysed by alpha-glucosidase: XA26_40490.
UDP-glucose <=> alpha,alpha'-Trehalose 6-phosphate. UDP-glucose + alpha-D-Glucose 6-phosphate <=> UDP + alpha,alpha'-Trehalose 6-phosphate (R02737, EC 2.4.1.15). Catalysed by trehalose 6-phosphate synthase: XA26_09530.
alpha,alpha'-Trehalose 6-phosphate <=> alpha,alpha-Trehalose. alpha,alpha'-Trehalose 6-phosphate + H2O <=> alpha,alpha-Trehalose + Orthophosphate (R02778, EC 3.1.3.12). Catalysed by trehalose 6-phosphate phosphatase: XA26_53690.
(S)-3-Methyl-2-oxopentanoic acid + Enzyme N6-(lipoyl)lysine <=> [Dihydrolipoyllysine-residue (2-methylpropanoyl)transferase] S-(2-methylbutanoyl)dihydrolipoyllysine + CO2 (R04225, EC 1.2.4.4). Catalysed by 2-oxoisovalerate dehydrogenase E1 component subunit alpha: XA26_41180; 2-oxoisovalerate dehydrogenase E1 component subunit beta: XA26_41170; 2-oxoisovalerate dehydrogenase E1 component: XA26_24350.
Enzyme N6-(dihydrolipoyl)lysine + NAD+ <=> Enzyme N6-(lipoyl)lysine + NADH + H+ (R07618, EC 1.8.1.4). Catalysed by dihydrolipoyl dehydrogenase: XA26_52460.
Long-chain acyl-[acyl-carrier protein] + NAD+ <=> Long-chain trans-2-enoyl-[acyl-carrier protein] + NADH + H+ (R13261, EC 1.3.1.118). Catalysed by meromycolic acid enoyl-[acyl-carrier protein] reductase: XA26_29600.

Other genes on the map:
XA26_03770: N-carbamoylputrescine amidase [K12251; EC 3.5.1.53]
XA26_57850: putative polyketide synthase [K12437]

Modules complete in this genome:
Valine/isoleucine biosynthesis, pyruvate => valine / 2-oxobutanoate => isoleucine (M00019)
Shikimate pathway, phosphoenolpyruvate + erythrose-4P => chorismate (M00022)
Histidine biosynthesis, PRPP => histidine (M00026)
Glyoxylate cycle (M00012)
Pantothenate biosynthesis, valine/L-aspartate => pantothenate (M00119)
Threonine biosynthesis, aspartate => homoserine => threonine (M00018)
Leucine biosynthesis, 2-oxoisovalerate => 2-oxoisocaproate (M00432)
Siroheme biosynthesis, glutamyl-tRNA => siroheme (M00846)
dTDP-L-Rha biosynthesis, Glc-1P => dTDP-L-Rha (M00793)
PQS (Pseudomonas quinolone signal) degradation, HHQ => PQS => anthranilate (M01066)
Ergothioneine biosynthesis, bacteria, histidine => ergothioneine (M01062)
Ornithine-ammonia cycle (M00978)

Related pathways:
Glycolysis / Gluconeogenesis; Citrate cycle (TCA cycle); Pentose phosphate pathway; Ascorbate and aldarate metabolism; Steroid biosynthesis; Ubiquinone and other terpenoid-quinone biosynthesis; Arginine biosynthesis; Purine metabolism; Alanine, aspartate and glutamate metabolism; Glycine, serine and threonine metabolism; Monobactam biosynthesis; Cysteine and methionine metabolism; Valine, leucine and isoleucine degradation; Valine, leucine and isoleucine biosynthesis; Lysine biosynthesis; Carbapenem biosynthesis; Histidine metabolism; Tryptophan metabolism; Phenylalanine, tyrosine and tryptophan biosynthesis; Novobiocin biosynthesis; Phenazine biosynthesis; Cyanoamino acid metabolism; Starch and sucrose metabolism; Streptomycin biosynthesis; Polyketide sugar unit biosynthesis; Acarbose and validamycin biosynthesis; Glycerophospholipid metabolism; alpha-Linolenic acid metabolism; Glyoxylate and dicarboxylate metabolism; Butanoate metabolism; Riboflavin metabolism; Pantothenate and CoA biosynthesis; Porphyrin metabolism; Terpenoid backbone biosynthesis; Biosynthesis of various plant secondary metabolites; Biosynthesis of siderophore group nonribosomal peptides; Biosynthesis of enediyne antibiotics
